One subsystem of agita_genomic (mishakula-group/Dechloromonas_agitata_GSM), a genome-scale metabolic model of an organism or community that the file does not name: 8 reactions and 6 genes.
The model file names no subsystems; reactions are grouped by the subsystem or pathway that their identifiers have in BiGG, VMH, KEGG or MetaCyc, so a group may be only a fragment of its pathway.

reaction | equation | compartment | EC | gene rule | PMID
UDP-N-acetylmuramoyl-L-alanyl-D-glutamate:(L)-meso-2,6-diaminoheptanedioate gamma-ligase (ADP-forming) | meso-2,6-Diaminopimelate0 [agitata_c] + ATP0 [agitata_c] + UDP-N-acetylmuramoyl-L-alanyl-D-glutamate0 [agitata_c] + 0.01 agitata_rxn02011_agitata_c0_agitata_c upper bound [fraction_reaction] → ADP0 [agitata_c] + UDP-N-acetylmuramoyl-L-alanyl-D-gamma-glutamyl-meso-2-6-diaminopimelate0 [agitata_c] + H+0 [agitata_c] + Phosphate0 [agitata_c] | several | 6.3.2.13 | agitata_NZ_KI912532_1_1681895_1683241 | -
UDP-N-acetylmuramoyl-L-alanyl-D-glutamyl-meso-2,6-diaminoheptanedioate:D-alanyl-D-alanine ligase(ADP-forming) | Ala-Ala0 [agitata_c] + ATP0 [agitata_c] + UDP-N-acetylmuramoyl-L-alanyl-D-gamma-glutamyl-meso-2-6-diaminopimelate0 [agitata_c] + 0.01 agitata_rxn03164_agitata_c0_agitata_c upper bound [fraction_reaction] → ADP0 [agitata_c] + H+0 [agitata_c] + Phosphate0 [agitata_c] + UDP-N-acetylmuramoyl-L-alanyl-D-glutamyl-6arboxy-L-lysyl-D-alanyl- D-alanine0 [agitata_c] | several | 6.3.2.10 | agitata_NZ_KI912532_1_1683355_1684656 | -
acetyl-CoA:2-oxoglutarate C-acetyltransferase (thioester-hydrolysing, carboxymethyl forming) | CoA0 [agitata_c] + Homocitrate0 [agitata_c] + H+0 [agitata_c] + 0.01 agitata_rxn00202_agitata_c0_agitata_c upper bound [fraction_reaction] ⇌ Acetyl-CoA0 [agitata_c] + 2-Oxoglutarate0 [agitata_c] + H2O0 [agitata_c] + 0.01 agitata_rxn00202_agitata_c0_agitata_c lower bound [fraction_reaction] | several | 2.3.3.14, 4.1.3.21 | - | -
N6-Acetyl-LL-2,6-diaminoheptanedioate amidohydrolase | H2O0 [agitata_c] + N-acetyl-LL-2,6-diaminopimelate0 [agitata_c] + 0.01 agitata_DAPDA_agitata_c upper bound [fraction_reaction] → LL-2,6-Diaminopimelate0 [agitata_c] + Acetate0 [agitata_c] | several | 3.5.1.47, 3.1.1.62 | agitata_NZ_KI912532_1_799137_798019 | -
2-Hydroxybutane-1,2,4-tricarboxylate hydro-lyase | Homocitrate0 [agitata_c] + 0.01 agitata_rxn02466_agitata_c0_agitata_c upper bound [fraction_reaction] ⇌ cis-Homoaconitate0 [agitata_c] + H2O0 [agitata_c] + 0.01 agitata_rxn02466_agitata_c0_agitata_c lower bound [fraction_reaction] | several | 4.2.1.114 | - | -
2,3,4,5-Tetrahydrodipicolinate:NAD+ oxidoreductase | (2S,4S)-4-Hydroxy-2,3,4,5-tetrahydrodipicolinate0 [agitata_c] + H+0 [agitata_c] + NADH0 [agitata_c] + 0.01 agitata_rxn02928_agitata_c0_agitata_c lower bound [fraction_reaction] → H2O0 [agitata_c] + NAD0 [agitata_c] + tetrahydrodipicolinate0 [agitata_c] | several | 1.17.1.8, 1.3.1.26 | agitata_NZ_KI912532_1_37982_37233 | -
(1R,2S)-1-hydroxybutane-1,2,4-tricarboxylate:NAD+ oxidoreductase (decarboxylating) | Homoisocitrate0 [agitata_c] + NAD0 [agitata_c] + 0.01 agitata_rxn01419_agitata_c0_agitata_c upper bound [fraction_reaction] → 2-Oxoadipate0 [agitata_c] + CO20 [agitata_c] + NADH0 [agitata_c] | several | 1.1.1.87, 1.1.1.286 | agitata_NZ_KI912532_1_104823_103774 or agitata_NZ_KI912532_1_2012452_2011376 | -
2,3,4,5-Tetrahydrodipicolinate:NADP+ oxidoreductase | (2S,4S)-4-Hydroxy-2,3,4,5-tetrahydrodipicolinate0 [agitata_c] + H+0 [agitata_c] + NADPH0 [agitata_c] + 0.01 agitata_rxn02929_agitata_c0_agitata_c lower bound [fraction_reaction] → H2O0 [agitata_c] + NADP0 [agitata_c] + tetrahydrodipicolinate0 [agitata_c] | several | 1.17.1.8, 1.3.1.26 | agitata_NZ_KI912532_1_37982_37233 | -

Subsystem: Lysine biosynthesis